One subsystem of Prevotella copri CB7 DSM 18205 (petemeng/metagenomics-best-practices), a genome-scale metabolic model of Segatella copri DSM 18205: 3 reactions and 7 genes.
The model file names no subsystems; reactions are grouped by the subsystem or pathway that their identifiers have in BiGG, VMH, KEGG or MetaCyc, so a group may be only a fragment of its pathway.

1. D-Fructose 1-Phosphate D-Glyceraldehyde-3-Phosphate-Lyase, EC 4.1.2.13
   D-Fructose 1-phosphate ⇌ Dihydroxyacetone phosphate + D-Glyceraldehyde  (cytosol)
   Genes: (537011.5.peg.1718 and 537011.5.peg.1719) or 537011.5.peg.4869
   Rhea 30854; KEGG R02568; MetaNetX MNXR99460

2. GDP-L-Fucose Synthase, EC 1.1.1.271
   GDP-4-dehydro-6-deoxy-alpha-D-mannose(2-) + H+ + NADPH → GDP-L-fucose(2-) + NADP+  (cytosol)
   Genes: 537011.5.peg.3535 or 537011.5.peg.36
   Rhea 18888; KEGG R05692; MetaNetX MNXR100108

3. Alpha-galactosidase (EC 3.2.1.22)
   H2O + mannotriose (beta-1,4) ⇌ D-Galactose + Melibiose  (cytosol)
   Genes: 537011.5.peg.2211 and 537011.5.peg.3813
   MetaNetX MNXR79744

Subsystem: Fructose and mannose metabolism